Pyrimidine synthesis in Klebsiella pneumoniae subsp pneumoniae KPNIH18
Subsystem of AGORA2 Klebsiella pneumoniae subsp pneumoniae KPNIH18, a genome-scale metabolic model of Klebsiella pneumoniae subsp pneumoniae KPNIH18, version 2.01. It holds 23 reactions and 22 genes.
Reactions are grouped by the subsystem they have in other AGORA2 strains.

1. Carbamoyl-Phosphate Synthase (Glutamine-Hydrolysing) (CBPS), EC 6.3.5.5
   2 ATP + L-glutamine + Water + Bicarbonate → 2 ADP + Carbamoyl phosphate + L-glutamate + 2 proton + hydrogenphosphate  (cytoplasm)
   Genes: 1128952.3.1358_1.peg or 1128952.3.1359_4.peg

2. aspartate carbamoyltransferase (ASPCT), EC 2.1.3.2
   L-aspartate + Carbamoyl phosphate → N-Carbamoyl-L-aspartate + proton + hydrogenphosphate  (cytoplasm)
   Genes: 1128952.3.2997_5.peg

3. Dihydroorotase (DHORTS), EC 3.5.2.3
   (S)-dihydroorotate + Water ⇌ N-Carbamoyl-L-aspartate + proton  (cytoplasm)
   Genes: 1128952.3.3390_6.peg

4. CTP Synthase (Glutamine) (CTPS2), EC 6.3.4.2
   ATP + L-glutamine + Water + UTP → ADP + CTP + L-glutamate + 2 proton + hydrogenphosphate  (cytoplasm)
   Genes: 1128952.3.3486_19.peg or 1128952.3.937_19.peg

5. dihydoorotic acid dehydrogenase (quinone8) (DHORD2), EC 1.3.5.2
   (S)-dihydroorotate + Ubiquinone-8 → Orotate + Ubiquinol-8  (cytoplasm)
   Genes: 1128952.3.4742_7.peg

6. Orotidine-5-phosphate pyrophosphate phosphoribosyltransferase (OROTPT), EC 2.4.2.10
   Orotate + 5-Phospho-alpha-D-ribose 1-diphosphate → Orotidine 5-phosphate + Diphosphate  (cytoplasm)
   Genes: 1128952.3.4444_13.peg

7. Orotidine-5-Phosphate Decarboxylase (OMPDC), EC 4.1.1.23
   proton + Orotidine 5-phosphate → Carbon dioxide + UMP  (cytoplasm)
   Genes: 1128952.3.3768_14.peg

8. dihydroorotic acid (menaquinone-8) (DHORD5), EC 1.3.5.2
   (S)-dihydroorotate + Menaquinone 8 → Menaquinol 8 + Orotate  (cytoplasm)
   Genes: 1128952.3.4742_7.peg

9. Uridine Kinase (ATP:Uridine) (URIK1), EC 2.7.1.213, 2.7.1.48
   ATP + Uridine → ADP + proton + UMP  (cytoplasm)
   Genes: KPNIH18_RS27685 or WP_002912442.1 or WP_004151082.1 or KPNIH18_RS23190

10. cytidine kinase (dCTP:Cytidine) (URIK10), EC 2.7.1.48
   Cytidine + dCTP → CMP + dCDP + proton  (cytoplasm)
   Genes: KPNIH18_RS27685 or KPNIH18_RS23190 or WP_004151082.1

11. cytidine kinase (dUTP:Cytidine) (URIK11), EC 2.7.1.48
   Cytidine + dUTP → CMP + dUDP + proton  (cytoplasm)
   Genes: KPNIH18_RS27685 or KPNIH18_RS23190 or WP_004151082.1

12. cytidine kinase (dATP:Cytidine) (URIK12), EC 2.7.1.48
   Cytidine + dATP → CMP + dADP + proton  (cytoplasm)
   Genes: KPNIH18_RS27685 or WP_004151082.1 or KPNIH18_RS23190

13. cytidine kinase (dGTP:Cytidine) (URIK13), EC 2.7.1.48
   Cytidine + dGTP → CMP + dGDP + proton  (cytoplasm)
   Genes: KPNIH18_RS27685 or WP_004151082.1 or KPNIH18_RS23190

14. cytidine kinase (dTTP:Cytidine) (URIK14), EC 2.7.1.48
   Cytidine + dTTP → CMP + dTDP + proton  (cytoplasm)
   Genes: KPNIH18_RS27685 or WP_004151082.1 or KPNIH18_RS23190

15. uridine kinase (GTP:Uridine) (URIK2), EC 2.7.1.48
   GTP + Uridine → GDP + proton + UMP  (cytoplasm)
   Genes: KPNIH18_RS27685 or WP_002912442.1 or KPNIH18_RS23190 or WP_004151082.1

16. uridine kinase (ITP:Uridine) (URIK3), EC 2.7.1.48
   ITP(3-) + Uridine → proton + IDP(3-) + UMP  (cytoplasm)
   Genes: KPNIH18_RS27685 or WP_002912442.1 or KPNIH18_RS23190 or WP_004151082.1

17. uridine kinase (UTP:Uridine) (URIK4), EC 2.7.1.48
   Uridine + UTP → proton + UDP + UMP  (cytoplasm)
   Genes: KPNIH18_RS27685 or KPNIH18_RS23190 or WP_004151082.1

18. uridine kinase (dCTP:Uridine) (URIK5), EC 2.7.1.48
   dCTP + Uridine → dCDP + proton + UMP  (cytoplasm)
   Genes: KPNIH18_RS27685 or KPNIH18_RS23190 or WP_004151082.1

19. uridine kinase (dUTP:Uridine) (URIK6), EC 2.7.1.48
   dUTP + Uridine → dUDP + proton + UMP  (cytoplasm)
   Genes: KPNIH18_RS27685 or KPNIH18_RS23190 or WP_004151082.1

20. uridine kinase (dATP:Uridine) (URIK7), EC 2.7.1.48
   dATP + Uridine → dADP + proton + UMP  (cytoplasm)
   Genes: KPNIH18_RS27685 or WP_004151082.1 or KPNIH18_RS23190

21. uridine kinase (dGTP:Uridine) (URIK8), EC 2.7.1.48
   dGTP + Uridine → dGDP + proton + UMP  (cytoplasm)
   Genes: KPNIH18_RS27685 or KPNIH18_RS23190 or WP_004151082.1

22. uridine kinase (dTTP:Uridine) (URIK9), EC 2.7.1.48
   dTTP + Uridine → dTDP + proton + UMP  (cytoplasm)
   Genes: KPNIH18_RS27685 or WP_004151082.1 or KPNIH18_RS23190

23. yUMP synthetase (YUMPS), EC 4.2.1.70
   alpha-D-Ribose 5-phosphate + uracil ⇌ Water + Pseudouridine 5-phosphate  (cytoplasm)
   Genes: (KPNIH18_RS26760 and KPNIH18_RS25575) or (KPNIH18_RS11425 and KPNIH18_RS27210 and KPNIH18_RS09725 and (KPNIH18_RS20615 or KPNIH18_RS21380) and KPNIH18_RS11170 and KPNIH18_RS24490)

Genes: 1128952.3.2997_5.peg, 1128952.3.1358_1.peg, 1128952.3.1359_4.peg, 1128952.3.3486_19.peg, 1128952.3.937_19.peg, 1128952.3.4742_7.peg, 1128952.3.3390_6.peg, 1128952.3.3768_14.peg, 1128952.3.4444_13.peg, KPNIH18_RS27685, WP_002912442.1, WP_004151082.1, KPNIH18_RS23190, KPNIH18_RS26760, KPNIH18_RS25575, KPNIH18_RS11425, KPNIH18_RS27210, KPNIH18_RS09725, KPNIH18_RS20615, KPNIH18_RS21380, KPNIH18_RS11170, KPNIH18_RS24490